Cardiolipin Biosynthesis CL(i-12:0/i-12:0/13:0/18:0) (SMP0430961)

Organism: Mus musculus
Category: Metabolite Pathway / Metabolic

Summary
Cardiolipin (CL) is an important component of the inner mitochondrial membrane where it constitutes about 20% of the total lipid composition. It is essential for the optimal function of numerous enzymes that are involved in mitochondrial energy metabolism (Wikipedia). Cardiolipin biosynthesis occurs mainly in the mitochondria, but there also exists an alternative synthesis route for CDP-diacylglycerol that takes place in the endoplasmic reticulum. This second route may supplement this pathway. All membrane-localized enzymes are coloured dark green in the image. First, dihydroxyacetone phosphate (or glycerone phosphate) from glycolysis is used by the cytosolic enzyme glycerol-3-phosphate dehydrogenase [NAD(+)] to synthesize sn-glycerol 3-phosphate. Second, the mitochondrial outer membrane enzyme glycerol-3-phosphate acyltransferase esterifies an acyl-group to the sn-1 position of sn-glycerol 3-phosphate to form 1-acyl-sn-glycerol 3-phosphate (lysophosphatidic acid or LPA). Third, the enzyme 1-acyl-sn-glycerol-3-phosphate acyltransferase converts LPA into phosphatidic acid (PA or 1,2-diacyl-sn-glycerol 3-phosphate) by esterifying an acyl-group to the sn-2 position of the glycerol backbone. PA is then transferred to the inner mitochondrial membrane to continue cardiolipin synthesis. Fourth, magnesium-dependent phosphatidate cytidylyltransferase catalyzes the conversion of PA into CDP-diacylglycerol. Fifth, CDP-diacylglycerol--glycerol-3-phosphate 3-phosphatidyltransferase synthesizes phosphatidylglycerophosphate (PGP). Sixth, phosphatidylglycerophosphatase and protein-tyrosine phosphatase dephosphorylates PGP to form phosphatidylglycerol (PG). Last, cardiolipin synthase catalyzes the synthesis of cardiolipin by transferring a phosphatidyl group from a second CDP-diacylglycerol to PG. It requires a divalent metal cation cofactor.

Reactions among these elements
1. Dihydroxyacetone phosphate + NADH => Glycerol 3-phosphate + NAD; catalysed by Glycerol-3-phosphate dehydrogenase [NAD(+)], cytoplasmic (Gpd1)
2. Isododecanoyl-CoA + Glycerol 3-phosphate => Coenzyme A + LysoPA(i-12:0/0:0); catalysed by Glycerol-3-phosphate acyltransferase
3. LysoPA(i-12:0/0:0) + Isododecanoyl-CoA => PA(i-12:0/i-12:0) + Coenzyme A; catalysed by 1-Acyl-sn-glycerol-3-phosphate acyltransferase epsilon
4. Cytidine triphosphate + PA(i-12:0/i-12:0) => Pyrophosphate + CDP-DG(i-12:0/i-12:0); catalysed by Phosphatidate cytidylyltransferase 2
5. CDP-DG(i-12:0/i-12:0) + Glycerol 3-phosphate => PGP(i-12:0/i-12:0) + Cytidine monophosphate; catalysed by CDP-diacylglycerol--glycerol-3-phosphate 3-phosphatidyltransferase, mitochondrial

Proteins
Glycerol-3-phosphate dehydrogenase [NAD(+)], cytoplasmic (Gpd1, P13707); Glycerol-3-phosphate dehydrogenase [NAD(+)], cytoplasmic (Gpd1, Q5DTS5); 1-Acyl-sn-glycerol-3-phosphate acyltransferase epsilon (Agpat5, Q9D1E8); 1-acyl-sn-glycerol-3-phosphate acyltransferase epsilon (Agpat5, Q8CGN6); Phosphatidate cytidylyltransferase 2 (Cds2, Q99L43); Phosphatidate cytidylyltransferase 2 (Cds2, Q6NSU1); CDP-diacylglycerol--glycerol-3-phosphate 3-phosphatidyltransferase, mitochondrial (Pgs1, Q8BHF7); CDP-diacylglycerol--glycerol-3-phosphate 3-phosphatidyltransferase, mitochondrial (Pgs1, Q8R4R7); Phosphatidylglycerophosphatase and protein-tyrosine phosphatase 1 (Ptpmt1, Q66GT5); Phosphatidylglycerophosphatase and protein-tyrosine phosphatase 1 (Ptpmt1, Q9D622); Glycerol-3-phosphate acyltransferase; Cardiolipin synthase

Genes in the diagram
Gpam, Crls1

Metabolites
CDP-DG(i-12:0/i-12:0); Coenzyme A; Cytidine monophosphate; Cytidine triphosphate; Dihydroxyacetone phosphate; Glycerol 3-phosphate; Hydrogen Ion; Isododecanoyl-CoA; LysoPA(i-12:0/0:0); NAD; NADH; PA(i-12:0/i-12:0); PG(16:0/16:0); PGP(i-12:0/i-12:0); Phosphate; Pyrophosphate; Water

References
PMID 3027100, PMID 3755721, PMID 3015943, PMID 1721057, PMID 16682971, PMID 16141072